Pathway: Biosynthesis of cofactors - Ricinus communis (castor bean) (part 2 of 2)
KEGG pathway rcu01240
Organism: Ricinus communis (castor bean) (Eukaryotes > Plants > Eudicots > Spurge family)
The steps and any description are KEGG's general ones. This genome's genes are matched to them by orthology.

[Adenine ribonucleotide biosynthesis, IMP => ADP,ATP (module M00049, complete in this genome)]
(3) AMP => ADP. ATP + AMP <=> 2 ADP (R00127, EC 2.7.4.3). Catalysed by adenylate kinase: 8262853, 8264177, 8266325, 8266329, 8271480, 8278418, 8281368; adenylate kinase: 8286009.
(4) ADP => ATP. ATP + NDP <=> ADP + Nucleoside triphosphate (R00331, EC 2.7.4.6). Catalysed by nucleoside-diphosphate kinase: 8263296, 8266361, 8288018.

[Lipoic acid biosynthesis, plants and bacteria, octanoyl-ACP => dihydrolipoyl-E2/H (module M00881, complete in this genome)]
(1) Octanoyl-[acp] => [Lipoyl-carrier protein E2]-N6-octanoyl-L-lysine. Octanoyl-[acp] + Lipoyl-carrier protein E2 <=> [Lipoyl-carrier protein E2]-N6-octanoyl-L-lysine + Acyl-carrier protein (R12427, EC 2.3.1.181). Catalysed by lipoyl(octanoyl) transferase: 8279650.
(2) [Lipoyl-carrier protein E2]-N6-octanoyl-L-lysine => Enzyme N6-(dihydrolipoyl)lysine. [Lipoyl-carrier protein E2]-N6-octanoyl-L-lysine + [Fe-S] cluster scaffold protein carrying a [4Fe-4S]2+ cluster + 2 S-Adenosyl-L-methionine + 2 Reduced [2Fe-2S] ferredoxin + 8 H+ <=> Enzyme N6-(dihydrolipoyl)lysine + [Fe-S] cluster scaffold protein + 2 Hydrogen sulfide + 4 Fe2+ + 2 L-Methionine + 2 5'-Deoxyadenosine + 2 Oxidized [2Fe-2S] ferredoxin (R12423, EC 2.8.1.8). Catalysed by lipoyl synthase: 8262116, 8279195.
(3) From the substrate of step 1: Octanoyl-[acp] => [Glycine cleavage system H]-N6-octanoyl-L-lysine. Octanoyl-[acp] + Glycine cleavage system H <=> [Glycine cleavage system H]-N6-octanoyl-L-lysine + Acyl-carrier protein (R12428, EC 2.3.1.181). Catalysed by lipoyl(octanoyl) transferase: 8279650; lipoyl(octanoyl) transferase 2: 8277328.
(4) [Glycine cleavage system H]-N6-octanoyl-L-lysine => Dihydrolipoylprotein. [Glycine cleavage system H]-N6-octanoyl-L-lysine + [Fe-S] cluster scaffold protein carrying a [4Fe-4S]2+ cluster + 2 S-Adenosyl-L-methionine + 2 Reduced [2Fe-2S] ferredoxin + 8 H+ <=> Dihydrolipoylprotein + [Fe-S] cluster scaffold protein + 2 Hydrogen sulfide + 4 Fe2+ + 2 L-Methionine + 2 5'-Deoxyadenosine + 2 Oxidized [2Fe-2S] ferredoxin (R12424, EC 2.8.1.8). Catalysed by lipoyl synthase: 8262116, 8279195.

[Glutathione biosynthesis, glutamate => glutathione (module M00118, complete in this genome)]
(1) L-Glutamate => gamma-L-Glutamyl-L-cysteine. ATP + L-Glutamate + L-Cysteine <=> ADP + Orthophosphate + gamma-L-Glutamyl-L-cysteine (R00894, EC 6.3.2.2). Catalysed by glutamate---cysteine ligase: 8266472.
(2) gamma-L-Glutamyl-L-cysteine => Glutathione. ATP + gamma-L-Glutamyl-L-cysteine + Glycine <=> ADP + Orthophosphate + Glutathione (R00497, EC 6.3.2.3). Catalysed by glutathione synthase: 8285514.

[Plastoquinone biosynthesis, homogentisate + solanesyl-PP => plastoquinol (module M00933, complete in this genome)]
(1) Homogentisate + all-trans-Nonaprenyl diphosphate => 2-Methyl-6-solanyl-1,4-benzoquinol. Homogentisate + all-trans-Nonaprenyl diphosphate <=> 2-Methyl-6-solanyl-1,4-benzoquinol + Diphosphate + CO2 (R08782, EC 2.5.1.117). Catalysed by homogentisate solanesyltransferase: 8258414.
(2) 2-Methyl-6-solanyl-1,4-benzoquinol => Plastoquinol-9. S-Adenosyl-L-methionine + 2-Methyl-6-solanyl-1,4-benzoquinol <=> S-Adenosyl-L-homocysteine + Plastoquinol-9 (R10709, EC 2.1.1.295). Catalysed by MPBQ/MSBQ methyltransferase: 8276696, 8280209.

[Pimeloyl-ACP biosynthesis, BioC-BioH pathway, malonyl-ACP => pimeloyl-ACP (module M00572, partly present)]
(1) Malonyl-[acyl-carrier protein] => Malonyl-[acp] methyl ester. Reaction R09543. No gene is listed for this step.
(2) Malonyl-[acp] methyl ester => 3-Ketoglutaryl-[acp] methyl ester. Malonyl-[acp] methyl ester + Malonyl-[acyl-carrier protein] <=> 3-Ketoglutaryl-[acp] methyl ester + CO2 + Acyl-carrier protein (R10115, EC 2.3.1.179). Catalysed by 3-oxoacyl-[acyl-carrier-protein] synthase II: 8259064, 8264135, 8265579, 8286246.
(3) 3-Ketoglutaryl-[acp] methyl ester => 3-Hydroxyglutaryl-[acp] methyl ester. 3-Ketoglutaryl-[acp] methyl ester + NADPH + H+ <=> 3-Hydroxyglutaryl-[acp] methyl ester + NADP+ (R10116, EC 1.1.1.100). Catalysed by 3-oxoacyl-[acyl-carrier protein] reductase: 8266344, 8276521, 8276522, 8276529, 8278455.
(4) 3-Hydroxyglutaryl-[acp] methyl ester => Enoylglutaryl-[acp] methyl ester. 3-Hydroxyglutaryl-[acp] methyl ester <=> Enoylglutaryl-[acp] methyl ester + H2O (R10117, EC 4.2.1.59). Catalysed by 3-hydroxyacyl-[acyl-carrier-protein] dehydratase: 8274813.
(5) Enoylglutaryl-[acp] methyl ester => Glutaryl-[acp] methyl ester. Enoylglutaryl-[acp] methyl ester + NADPH + H+ <=> Glutaryl-[acp] methyl ester + NADP+ (R10118, EC 1.3.1.10). Catalysed by enoyl-[acyl-carrier protein] reductase I: 8266286, 8280423.
(6) Glutaryl-[acp] methyl ester => 3-Ketopimeloyl-[acp] methyl ester. Glutaryl-[acp] methyl ester + Malonyl-[acyl-carrier protein] <=> 3-Ketopimeloyl-[acp] methyl ester + CO2 + Acyl-carrier protein (R10119, EC 2.3.1.179). Catalysed by 3-oxoacyl-[acyl-carrier-protein] synthase II: 8259064, 8264135, 8265579, 8286246.
(7) 3-Ketopimeloyl-[acp] methyl ester => 3-Hydroxypimeloyl-[acp] methyl ester. 3-Ketopimeloyl-[acp] methyl ester + NADPH + H+ <=> 3-Hydroxypimeloyl-[acp] methyl ester + NADP+ (R10120, EC 1.1.1.100). Catalysed by 3-oxoacyl-[acyl-carrier protein] reductase: 8266344, 8276521, 8276522, 8276529, 8278455.
(8) 3-Hydroxypimeloyl-[acp] methyl ester => Enoylpimeloyl-[acp] methyl ester. 3-Hydroxypimeloyl-[acp] methyl ester <=> Enoylpimeloyl-[acp] methyl ester + H2O (R10121, EC 4.2.1.59). Catalysed by 3-hydroxyacyl-[acyl-carrier-protein] dehydratase: 8274813.
(9) Enoylpimeloyl-[acp] methyl ester => Pimeloyl-[acyl-carrier protein] methyl ester. Enoylpimeloyl-[acp] methyl ester + NADPH + H+ <=> Pimeloyl-[acyl-carrier protein] methyl ester + NADP+ (R10122, EC 1.3.1.10). Catalysed by enoyl-[acyl-carrier protein] reductase I: 8266286, 8280423.
(10) Pimeloyl-[acyl-carrier protein] methyl ester => Pimeloyl-[acyl-carrier protein]. Reaction R09725. No gene is listed for this step.

[Heme biosynthesis, bacteria, glutamyl-tRNA => coproporphyrin III => heme (module M00926, partly present)]
(1) L-Glutamyl-tRNA(Glu) => (S)-4-Amino-5-oxopentanoate. Reaction R04109 (8279176, 8288065), as in step 2 of module M00121.
(2) (S)-4-Amino-5-oxopentanoate => 5-Aminolevulinate. Reaction R02272 (8262732), as in step 3 of module M00121.
(3) 5-Aminolevulinate => Porphobilinogen. Reaction R00036 (8281067), as in step 4 of module M00121.
(4) Porphobilinogen => Hydroxymethylbilane. Reaction R00084 (8277781), as in step 5 of module M00121.
(5) Hydroxymethylbilane => Uroporphyrinogen III. Reaction R03165 (8260866), as in step 6 of module M00121.
(6) Uroporphyrinogen III => Coproporphyrinogen III. Reaction R03197 (8259526, 8264773), as in step 7 of module M00121.
(7) Coproporphyrinogen III => Coproporphyrin III. Coproporphyrinogen III + 3 Oxygen <=> Coproporphyrin III + 3 Hydrogen peroxide (R04178, EC 1.3.3.15). Catalysed by protoporphyrinogen/coproporphyrinogen III oxidase: 8265866, 8271769.
(8) Coproporphyrin III => Fe-coproporphyrin III. Fe-coproporphyrin III + 2 H+ <=> Coproporphyrin III + Fe2+ (R11329, EC 4.99.1.9). Catalysed by protoporphyrin/coproporphyrin ferrochelatase: 8259922, 8275620.
(9) Fe-coproporphyrin III => Heme. Reaction R11522. No gene is listed for this step.

[Siroheme biosynthesis, glutamyl-tRNA => siroheme (module M00846, partly present)]
(1) L-Glutamyl-tRNA(Glu) => (S)-4-Amino-5-oxopentanoate. Reaction R04109 (8279176, 8288065), as in step 2 of module M00121.
(2) (S)-4-Amino-5-oxopentanoate => 5-Aminolevulinate. Reaction R02272 (8262732), as in step 3 of module M00121.
(3) 5-Aminolevulinate => Porphobilinogen. Reaction R00036 (8281067), as in step 4 of module M00121.
(4) Porphobilinogen => Hydroxymethylbilane. Reaction R00084 (8277781), as in step 5 of module M00121.
(5) Hydroxymethylbilane => Uroporphyrinogen III. Reaction R03165 (8260866), as in step 6 of module M00121.
(6) Uroporphyrinogen III => Precorrin 2. 2 S-Adenosyl-L-methionine + Uroporphyrinogen III <=> 2 S-Adenosyl-L-homocysteine + Precorrin 2 (R03194, EC 2.1.1.107). Catalysed by uroporphyrin-III C-methyltransferase: 8287570.
(7) Precorrin 2 => Sirohydrochlorin. Reaction R03947. No gene is listed for this step.
(8) Sirohydrochlorin => Siroheme. Siroheme + 2 H+ <=> Fe2+ + Sirohydrochlorin (R02864, EC 4.99.1.4). Catalysed by sirohydrochlorin ferrochelatase: 8289812.

[Ubiquinone biosynthesis, eukaryotes, 4-hydroxybenzoate + polyprenyl-PP => ubiquinone (module M00128, partly present)]
(1) 4-Hydroxybenzoate + all-trans-Polyprenyl diphosphate => 4-Hydroxy-3-polyprenylbenzoate. all-trans-Polyprenyl diphosphate + 4-Hydroxybenzoate <=> 4-Hydroxy-3-polyprenylbenzoate + Diphosphate (R05000, EC 2.5.1.39). Catalysed by 4-hydroxybenzoate polyprenyltransferase: 8268185.
(2) 4-Hydroxy-3-polyprenylbenzoate => 3,4-Dihydroxy-5-polyprenylbenzoate. 4-Hydroxy-3-polyprenylbenzoate + 2 Reduced [2Fe-2S] ferredoxin + Oxygen + 2 H+ <=> 3,4-Dihydroxy-5-polyprenylbenzoate + 2 Oxidized [2Fe-2S] ferredoxin + H2O (R08770, EC 1.14.15.45). Catalysed by 4-hydroxy-3-polyprenylbenzoate 5-hydroxylase / 2-methoxy-6-polyprenylphenol 4-hydroxylase: 8280858.
(3) 3,4-Dihydroxy-5-polyprenylbenzoate => 3-Methoxy-4-hydroxy-5-polyprenylbenzoate. 3,4-Dihydroxy-5-polyprenylbenzoate + S-Adenosyl-L-methionine <=> 3-Methoxy-4-hydroxy-5-polyprenylbenzoate + S-Adenosyl-L-homocysteine (R08771, EC 2.1.1.114). Catalysed by polyprenyldihydroxybenzoate methyltransferase / 3-demethylubiquinol 3-O-methyltransferase: 8275179.
(4) 3-Methoxy-4-hydroxy-5-polyprenylbenzoate => 2-Polyprenyl-6-methoxyphenol. 3-Methoxy-4-hydroxy-5-polyprenylbenzoate <=> 2-Polyprenyl-6-methoxyphenol + CO2 (R08772, EC 4.1.1.130). Catalysed by 4-hydroxy-3-methoxy-5-polyprenylbenzoate decarboxylase: 107262687, 8284114.
(5) 2-Polyprenyl-6-methoxyphenol => 2-Methoxy-6-all-trans-polyprenyl-1,4-benzoquinol. 2-Polyprenyl-6-methoxyphenol + 2 Reduced [2Fe-2S] ferredoxin + Oxygen + 2 H+ <=> 2-Methoxy-6-all-trans-polyprenyl-1,4-benzoquinol + 2 Oxidized [2Fe-2S] ferredoxin + H2O (R13426, EC 1.14.15.46). Catalysed by 4-hydroxy-3-polyprenylbenzoate 5-hydroxylase / 2-methoxy-6-polyprenylphenol 4-hydroxylase: 8280858.
(6) 2-Methoxy-6-all-trans-polyprenyl-1,4-benzoquinol => 5-Methoxy-2-methyl-3-(all-trans-polyprenyl)benzene-1,4-diol. S-Adenosyl-L-methionine + 2-Methoxy-6-all-trans-polyprenyl-1,4-benzoquinol <=> S-Adenosyl-L-homocysteine + 5-Methoxy-2-methyl-3-(all-trans-polyprenyl)benzene-1,4-diol (R09737, EC 2.1.1.201). Catalysed by 2-methoxy-6-polyprenyl-1,4-benzoquinol methylase: 8279556.
(7) 5-Methoxy-2-methyl-3-(all-trans-polyprenyl)benzene-1,4-diol => 2-Polyprenyl-3-methyl-6-methoxy-1,4-benzoquinone. Reaction R13456. No gene is listed for this step.
(8) 2-Polyprenyl-3-methyl-6-methoxy-1,4-benzoquinone => 2-Polyprenyl-3-methyl-5-hydroxy-6-methoxy-1,4-benzoquinone. Reaction R13408. No gene is listed for this step.
(9) 2-Polyprenyl-3-methyl-5-hydroxy-6-methoxy-1,4-benzoquinone => Ubiquinone. 2-Polyprenyl-3-methyl-5-hydroxy-6-methoxy-1,4-benzoquinone + S-Adenosyl-L-methionine <=> Ubiquinone + S-Adenosyl-L-homocysteine (R08781, EC 2.1.1.64). Catalysed by polyprenyldihydroxybenzoate methyltransferase / 3-demethylubiquinol 3-O-methyltransferase: 8275179.

[Ascorbate biosynthesis, animals, glucose-1P => ascorbate (module M00129, partly present)]
(1) D-Glucose 1-phosphate => UDP-glucose. UTP + D-Glucose 1-phosphate <=> Diphosphate + UDP-glucose (R00289, EC 2.7.7.9). Catalysed by UTP--glucose-1-phosphate uridylyltransferase: 8266519, 8282020.
(2) UDP-glucose => UDP-glucuronate. UDP-glucose + H2O + 2 NAD+ <=> UDP-glucuronate + 2 NADH + 2 H+ (R00286, EC 1.1.1.22). Catalysed by UDPglucose 6-dehydrogenase: 8284461, 8289126, 8289130, 8289131.
(3) UDP-glucuronate => beta-D-Glucuronoside. Reaction R01383. No gene is listed for this step.
(4) beta-D-Glucuronoside => D-Glucuronate. Reaction R01478. No gene is listed for this step.
(5) D-Glucuronate => L-Gulonate. L-Gulonate + NADP+ <=> D-Glucuronate + NADPH + H+ (R01481, EC 1.1.1.2). Catalysed by alcohol dehydrogenase (NADP+): 8275345, 8283889, 8283892, 8283893.
(6) L-Gulonate => L-Gulono-1,4-lactone. Reaction R02933. No gene is listed for this step.
(7) L-Gulono-1,4-lactone => Ascorbate. L-Gulono-1,4-lactone + Oxygen <=> L-xylo-Hexulonolactone + Hydrogen peroxide (R03184, EC 1.1.3.8). Catalysed by L-gulonolactone oxidase: 8266308, 8271194, 8284093. Then: Ascorbate <=> L-xylo-Hexulonolactone (R00647). Non-enzymatic. Alternatively: L-Gulono-1,4-lactone + Oxygen <=> Ascorbate + Hydrogen peroxide (R10053, EC 1.1.3.8). Catalysed by L-gulonolactone oxidase: 8266308, 8271194, 8284093.

[Pantothenate biosynthesis, valine/L-aspartate => pantothenate (module M00119, partly present)]
(1) L-Valine <=> 3-Methyl-2-oxobutanoic acid. L-Valine + 2-Oxoglutarate <=> 3-Methyl-2-oxobutanoic acid + L-Glutamate (R01214, EC 2.6.1.42). Catalysed by branched-chain amino acid aminotransferase: 8265233, 8265234, 8265235, 8267663, 8268869.
(2) 3-Methyl-2-oxobutanoic acid => 2-Dehydropantoate. 5,10-Methylenetetrahydrofolate + 3-Methyl-2-oxobutanoic acid + H2O <=> Tetrahydrofolate + 2-Dehydropantoate (R01226, EC 2.1.2.11). Catalysed by 3-methyl-2-oxobutanoate hydroxymethyltransferase: 8286689.
(3) 2-Dehydropantoate => (R)-Pantoate. Reaction R02472. No gene is listed for this step.
(4) New starting compound: L-Aspartate => beta-Alanine. Reaction R00489. No gene is listed for this step.
(5) (R)-Pantoate + beta-Alanine => Pantothenate. ATP + (R)-Pantoate + beta-Alanine <=> AMP + Diphosphate + Pantothenate (R02473, EC 6.3.2.1). Catalysed by pantoate--beta-alanine ligase: 8264973.

[C1-unit interconversion, prokaryotes (module M00140, partly present)]
(1) Tetrahydrofolate => 5,10-Methylenetetrahydrofolate. 5,10-Methylenetetrahydrofolate + Glycine + H2O <=> Tetrahydrofolate + L-Serine (R00945, EC 2.1.2.1). Catalysed by glycine hydroxymethyltransferase: 8260084, 8262997, 8270249, 8280329, 8284566, 8286891.
(2) 5,10-Methylenetetrahydrofolate <=> 5,10-Methenyltetrahydrofolate. Reaction R01220. No gene is listed for this step.
(3) 5,10-Methenyltetrahydrofolate <=> 10-Formyltetrahydrofolate. Reaction R01655. No gene is listed for this step.
(4) 10-Formyltetrahydrofolate => Tetrahydrofolate. Tetrahydrofolate + Formate + ATP <=> ADP + Orthophosphate + 10-Formyltetrahydrofolate (R00943, EC 6.3.4.3). Catalysed by formate--tetrahydrofolate ligase: 8285804, 8285806.

[Further reactions]
2-Oxo-3-hydroxy-4-phosphobutanoate <=> O-Phospho-4-hydroxy-L-threonine. O-Phospho-4-hydroxy-L-threonine + 2-Oxoglutarate <=> 2-Oxo-3-hydroxy-4-phosphobutanoate + L-Glutamate (R05085, EC 2.6.1.52). Catalysed by phosphoserine aminotransferase: 8268758.
Pyridoxine phosphate => Pyridoxal phosphate. Pyridoxine phosphate + Oxygen <=> Hydrogen peroxide + Pyridoxal phosphate (R00278, EC 1.4.3.5). Catalysed by pyridoxamine 5'-phosphate oxidase: 8263489.
L-Glutamine => Carbamoyl phosphate. 2 ATP + L-Glutamine + HCO3- + H2O <=> 2 ADP + Orthophosphate + L-Glutamate + Carbamoyl phosphate (R00575, EC 6.3.5.5). Catalysed by carbamoyl-phosphate synthase large subunit: 8285997; carbamoyl-phosphate synthase small subunit: 8262697.
Carbamoyl phosphate => N-Carbamoyl-L-aspartate. Carbamoyl phosphate + L-Aspartate <=> Orthophosphate + N-Carbamoyl-L-aspartate (R01397, EC 2.1.3.2). Catalysed by aspartate carbamoyltransferase catalytic subunit: 8287625.
N-Carbamoyl-L-aspartate => (S)-Dihydroorotate. (S)-Dihydroorotate + H2O <=> N-Carbamoyl-L-aspartate (R01993, EC 3.5.2.3). Catalysed by dihydroorotase: 8262046.
(S)-Dihydroorotate => Orotate. (S)-Dihydroorotate + Quinone <=> Orotate + Hydroquinone (R01868, EC 1.3.5.2). Catalysed by dihydroorotate dehydrogenase: 8262675.
Orotate + 5-Phospho-alpha-D-ribose 1-diphosphate => Orotidine 5'-phosphate. Orotidine 5'-phosphate + Diphosphate <=> Orotate + 5-Phospho-alpha-D-ribose 1-diphosphate (R01870, EC 2.4.2.10). Catalysed by uridine monophosphate synthetase: 8270896.
Orotidine 5'-phosphate => UMP. Orotidine 5'-phosphate <=> UMP + CO2 (R00965, EC 4.1.1.23). Catalysed by uridine monophosphate synthetase: 8270896.
3-Aminopropanal => beta-Alanine. 3-Aminopropanal + NAD+ + H2O <=> beta-Alanine + NADH + H+ (R00904, EC 1.2.1.3). Catalysed by aldehyde dehydrogenase (NAD+): 107262387, 8277775, 8282568, 8282865, 8289031.
8-Amino-7-(carboxyamino)nonanoate => Dethiobiotin. 8-Amino-7-(carboxyamino)nonanoate + ATP <=> Dethiobiotin + ADP + Orthophosphate (R12934, EC 6.3.3.3). Catalysed by bifunctional dethiobiotin synthetase / spermidine---8-amino-7-oxononanoate transaminase: 8277910.
D-Ribose 5-phosphate + D-Glyceraldehyde 3-phosphate + L-Glutamine => Pyridoxal phosphate. D-Ribose 5-phosphate + D-Glyceraldehyde 3-phosphate + L-Glutamine <=> Pyridoxal phosphate + L-Glutamate + 3 H2O + Orthophosphate (R10089, EC 4.3.3.6). Catalysed by pyridoxal 5'-phosphate synthase pdxS subunit: 8265048, 8274511, 8286459; pyridoxal 5'-phosphate synthase pdxT subunit: 8263150.
Chorismate => 4-Amino-4-deoxychorismate. Chorismate + L-Glutamine <=> 4-Amino-4-deoxychorismate + L-Glutamate (R01716, EC 2.6.1.85). Catalysed by para-aminobenzoate synthetase: 8260104.
4-Amino-4-deoxychorismate => 4-Aminobenzoate. 4-Amino-4-deoxychorismate <=> 4-Aminobenzoate + Pyruvate (R05553, EC 4.1.3.38). Catalysed by 4-amino-4-deoxychorismate lyase: 8263464, 8271200.
Phylloquinone => Phylloquinol. Phylloquinone + NADH + H+ <=> Phylloquinol + NAD+ (R03816, EC 1.6.5.2). Catalysed by NAD(P)H dehydrogenase (quinone): 8259333, 8264188, 8267434, 8279530, 8286433.
Heme => Heme O. Heme + H2O + trans,trans-Farnesyl diphosphate <=> Heme O + Diphosphate (R07411, EC 2.5.1.141). Catalysed by heme o synthase: 8264747.
Heme O => Heme A. Heme O + H2O + 2 Acceptor <=> Heme A + 2 Reduced acceptor (R07412, EC 1.17.99.9). Catalysed by heme a synthase: 8267689.
GTP => 7,8-Dihydroneopterin 3'-triphosphate. GTP + H2O <=> 7,8-Dihydroneopterin 3'-triphosphate + Formate (R00424, EC 3.5.4.16). Catalysed by GTP cyclohydrolase IA: 8286082.
4-Methyl-5-(2-phosphooxyethyl)thiazole + 4-Amino-5-hydroxymethyl-2-methylpyrimidine diphosphate => Thiamin monophosphate. 4-Amino-5-hydroxymethyl-2-methylpyrimidine diphosphate + 4-Methyl-5-(2-phosphooxyethyl)thiazole <=> Diphosphate + Thiamin monophosphate (R03223, EC 2.5.1.3). Catalysed by hydroxymethylpyrimidine kinase / phosphomethylpyrimidine kinase / thiamine-phosphate diphosphorylase: 8267035.
Menaquinone => Menaquinol. Menaquinone + H+ + NADH <=> Menaquinol + NAD+ (R02964, EC 1.6.5.2). Catalysed by NAD(P)H dehydrogenase (quinone): 8259333, 8264188, 8267434, 8279530, 8286433.
NAD+ => NADP+. ATP + NAD+ <=> ADP + NADP+ (R00104, EC 2.7.1.23). Catalysed by NAD+ kinase: 8270982, 8271792, 8274315.
Dihydrofolate <=> Folate. Dihydrofolate + NAD+ <=> Folate + NADH + H+ (R02235, EC 1.5.1.3). Catalysed by dihydrofolate reductase / thymidylate synthase: 8275764, 8285348.
Folate => Tetrahydrofolate. Tetrahydrofolate + 2 NAD+ <=> Folate + 2 NADH + 2 H+ (R00937, EC 1.5.1.3). Catalysed by dihydrofolate reductase / thymidylate synthase: 8275764, 8285348.
Tetrahydrofolate <=> THF-L-glutamate. ATP + Tetrahydrofolate + L-Glutamate <=> ADP + Orthophosphate + THF-L-glutamate (R00942, EC 6.3.2.17). Catalysed by folylpolyglutamate synthase: 8268017, 8287484.
Folate => Tetrahydrofolate. Tetrahydrofolate + 2 NADP+ <=> Folate + 2 NADPH + 2 H+ (R00940, EC 1.5.1.3). Catalysed by dihydrofolate reductase / thymidylate synthase: 8275764, 8285348.
Dihydrofolate <=> Folate. Dihydrofolate + NADP+ <=> Folate + NADPH + H+ (R02236, EC 1.5.1.3). Catalysed by dihydrofolate reductase / thymidylate synthase: 8275764, 8285348.
UDP-glucuronate <=> UDP-D-galacturonate (R01385, EC 5.1.3.6). Catalysed by UDP-glucuronate 4-epimerase: 8270611, 8272136, 8277256, 8286895.
4-Amino-5-hydroxymethyl-2-methylpyrimidine => 4-Amino-2-methyl-5-(phosphooxymethyl)pyrimidine. ATP + 4-Amino-5-hydroxymethyl-2-methylpyrimidine <=> ADP + 4-Amino-2-methyl-5-(phosphooxymethyl)pyrimidine (R03471, EC 2.7.1.49). Catalysed by hydroxymethylpyrimidine kinase / phosphomethylpyrimidine kinase / thiamine-phosphate diphosphorylase: 8267035.
5-(2-Hydroxyethyl)-4-methylthiazole => 4-Methyl-5-(2-phosphooxyethyl)thiazole. ATP + 5-(2-Hydroxyethyl)-4-methylthiazole <=> ADP + 4-Methyl-5-(2-phosphooxyethyl)thiazole (R04448, EC 2.7.1.50). Catalysed by hydroxyethylthiazole kinase: 8265660.
Enzyme N6-(dihydrolipoyl)lysine <=> Enzyme N6-(lipoyl)lysine. Enzyme N6-(dihydrolipoyl)lysine + NAD+ <=> Enzyme N6-(lipoyl)lysine + NADH + H+ (R07618, EC 1.8.1.4). Catalysed by dihydrolipoyl dehydrogenase: 8258791, 8261311.
Pyridoxal <=> Pyridoxal phosphate. Pyridoxal phosphate + H2O <=> Pyridoxal + Orthophosphate (R00173, EC 3.1.3.74). Catalysed by pyridoxal phosphate phosphatase PHOSPHO2: 8265082, 8266981, 8266982, 8275612, 8287892.
Pyridoxal <=> Pyridoxal phosphate. ATP + Pyridoxal <=> ADP + Pyridoxal phosphate (R00174, EC 2.7.1.35). Catalysed by pyridoxine kinase: 8273858.
L-Methionine => S-Adenosyl-L-methionine. Orthophosphate + Diphosphate + S-Adenosyl-L-methionine <=> ATP + L-Methionine + H2O (R00177, EC 2.5.1.6). Catalysed by S-adenosylmethionine synthetase: 8261334, 8265897, 8274952, 8275224, 8283996.
Nicotinamide => Nicotinate. Nicotinamide + H2O <=> Nicotinate + Ammonia (R01268, EC 3.5.1.19). Catalysed by nicotinamidase: 8263612.
Nicotinate => Nicotinate D-ribonucleotide. Nicotinate D-ribonucleotide + Diphosphate + ADP + Orthophosphate <=> Nicotinate + 5-Phospho-alpha-D-ribose 1-diphosphate + ATP + H2O + H+ (R01724, EC 6.3.4.21). Catalysed by nicotinate phosphoribosyltransferase: 8289458.
Pyridoxine <=> Pyridoxine phosphate. ATP + Pyridoxine <=> ADP + Pyridoxine phosphate (R01909, EC 2.7.1.35). Catalysed by pyridoxine kinase: 8273858.
Pyridoxine <=> Pyridoxine phosphate. Pyridoxine + Orthophosphate <=> Pyridoxine phosphate + H2O (R01911, EC 3.1.3.74). Catalysed by pyridoxal phosphate phosphatase PHOSPHO2: 8265082, 8266981, 8266982, 8275612, 8287892.
3-(4-Hydroxyphenyl)pyruvate => Homogentisate. 3-(4-Hydroxyphenyl)pyruvate + Oxygen <=> Homogentisate + CO2 (R02521, EC 1.13.11.27). Catalysed by 4-hydroxyphenylpyruvate dioxygenase: 8277794.
L-Cysteine => [Enzyme]-S-sulfanylcysteine. [Enzyme]-cysteine + L-Cysteine <=> [Enzyme]-S-sulfanylcysteine + L-Alanine (R07460, EC 2.8.1.7). Catalysed by cysteine desulfurase: 8275935.
Retinol <=> Retinal. Retinol + NADP+ <=> Retinal + NADPH + H+ (R08379, EC 1.1.1.300). Catalysed by retinol dehydrogenase 12: 8269384.
THF-polyglutamate <=> THF-polyglutamate. ATP + THF-polyglutamate(n) + L-Glutamate <=> ADP + Orthophosphate + THF-polyglutamate(n+1) (R04241, EC 6.3.2.17). Catalysed by folylpolyglutamate synthase: 8268017, 8287484.
THF-polyglutamate => Tetrahydrofolate. THF-polyglutamate + (n-1) H2O <=> Tetrahydrofolate + (n-1) L-Glutamate (R04242, EC 3.4.19.9). Catalysed by gamma-glutamyl hydrolase: 8288177.

[Modules complete in this genome]
Tocopherol/tocotorienol biosynthesis, homogentisate + phytyl/geranylgeranyl-PP => tocopherol/tocotorienol (M00112)
Riboflavin biosynthesis, plants and bacteria, GTP => riboflavin/FMN/FAD (M00125)
Tetrahydrofolate biosynthesis, GTP => THF (M00126)
Adenine ribonucleotide biosynthesis, IMP => ADP,ATP (M00049)
Pyrimidine ribonucleotide biosynthesis, UMP => UDP/UTP,CDP/CTP (M00052)
Ascorbate biosynthesis, plants, fructose-6P => ascorbate (M00114)
NAD biosynthesis, aspartate => quinolinate => NAD (M00115)
Glutathione biosynthesis, glutamate => glutathione (M00118)
Coenzyme A biosynthesis, pantothenate => CoA (M00120)
Heme biosynthesis, plants and bacteria, glutamate => heme (M00121)
Biotin biosynthesis, pimeloyl-ACP/CoA => biotin (M00123)
Lipoic acid biosynthesis, plants and bacteria, octanoyl-ACP => dihydrolipoyl-E2/H (M00881)
Lipoic acid biosynthesis, eukaryotes, octanoyl-ACP => dihydrolipoyl-H (M00882)
Molybdenum cofactor biosynthesis, GTP => molybdenum cofactor (M00880)
Phylloquinone biosynthesis, chorismate (+ phytyl-PP) => phylloquinol (M00932)
Plastoquinone biosynthesis, homogentisate + solanesyl-PP => plastoquinol (M00933)
Pyridoxal phosphate biosynthesis, R5P + glyceraldehyde-3P + glutamine => pyridoxal-P (M00916)
Thiamine biosynthesis, plants, AIR (+ NAD+) => TMP/thiamine/TPP (M00897)
